A KEGG organism pathway
Organism: Candidatus Thiothrix putei (Prokaryotes > Bacteria > other Gammaproteobacteria > Thiothrix)
Projected from a reference pathway through KEGG orthologs, so not all of it need apply to this organism.
Only part of this genome's gene assignments is listed here.

Reaction sequence 1:
(1) IMP => Xanthosine 5'-phosphate. IMP + NAD+ + H2O <=> Xanthosine 5'-phosphate + NADH + H+ (R01130, EC 1.1.1.205). Catalysed by IMP dehydrogenase: guaB (QJT81_13900).
(2) Xanthosine 5'-phosphate => GMP. ATP + Xanthosine 5'-phosphate + Ammonia <=> AMP + Diphosphate + GMP (R01230, EC 6.3.5.2). Catalysed by GMP synthase (glutamine-hydrolysing): guaA (QJT81_13895). Alternatively: ATP + Xanthosine 5'-phosphate + L-Glutamine + H2O <=> AMP + Diphosphate + GMP + L-Glutamate (R01231, EC 6.3.5.2). Catalysed by GMP synthase (glutamine-hydrolysing): guaA.
(3) GMP <=> GDP. ATP + GMP <=> ADP + GDP (R00332, EC 2.7.4.8). Catalysed by guanylate kinase: gmk (QJT81_04500).
(4) GDP <=> GTP. ATP + GDP <=> ADP + GTP (R00330, EC 2.7.4.6). Catalysed by nucleoside-diphosphate kinase: ndk (QJT81_08290).

Reaction sequence 2 (genes listed for only part of it):
(1) UDP <=> dUDP. Reaction R02018.
(2) dUDP <=> dUTP. ATP + dUDP <=> ADP + dUTP (R02331, EC 2.7.4.6). Catalysed by nucleoside-diphosphate kinase: ndk.
(3) dUTP => dUMP. dUTP + H2O <=> dUMP + Diphosphate (R02100, EC 3.6.1.23). Catalysed by dUTP diphosphatase: dut (QJT81_14710).
(4) dUMP => dTMP. Reaction R02101 or R06613.
(5) dTMP => dTDP. ATP + dTMP <=> ADP + dTDP (R02094, EC 2.7.4.9). Catalysed by dTMP kinase: tmk (QJT81_11320).
(6) dTDP <=> dTTP. ATP + dTDP <=> ADP + dTTP (R02093, EC 2.7.4.6). Catalysed by nucleoside-diphosphate kinase: ndk.

Reaction sequence 3 (genes listed for only part of it):
(1) IMP => N6-(1,2-Dicarboxyethyl)-AMP. Reaction R01135.
(2) N6-(1,2-Dicarboxyethyl)-AMP => AMP. N6-(1,2-Dicarboxyethyl)-AMP <=> Fumarate + AMP (R01083, EC 4.3.2.2). Catalysed by adenylosuccinate lyase: purB (QJT81_10265).
(3) AMP <=> ADP. ATP + AMP <=> 2 ADP (R00127, EC 2.7.4.3). Catalysed by adenylate kinase: adk (QJT81_03295).
(4) ADP <=> ATP. ATP + NDP <=> ADP + Nucleoside triphosphate (R00331, EC 2.7.4.6). Catalysed by nucleoside-diphosphate kinase: ndk.

Reaction sequence 4 (genes listed for only part of it):
(1) ADP => dADP. Reaction R02017.
(2) dADP <=> dATP. ATP + dADP <=> ADP + dATP (R01137, EC 2.7.4.6). Catalysed by nucleoside-diphosphate kinase: ndk.
(3) New starting compound: GDP => dGDP. Reaction R02019.
(4) dGDP <=> dGTP. ATP + dGDP <=> ADP + dGTP (R01857, EC 2.7.4.6). Catalysed by nucleoside-diphosphate kinase: ndk.
(5) New starting compound: CDP => dCDP. Reaction R02024.
(6) dCDP <=> dCTP. ATP + dCDP <=> ADP + dCTP (R02326, EC 2.7.4.6). Catalysed by nucleoside-diphosphate kinase: ndk.
(7) New starting compound: UDP <=> dUDP. Reaction R02018.
(8) dUDP <=> dUTP. Reaction R02331 (ndk), as in step 2 of reaction sequence 2.

Reaction sequence 5 (genes listed for only part of it):
(1) AMP => IMP. Reaction R00181.
(2) IMP => Inosine. IMP + H2O <=> Inosine + Orthophosphate (R01126, EC 3.1.3.5, 3.1.3.-). Catalysed by 5'/3'-nucleotidase: surE (QJT81_18930); GMP/IMP 5'-nucleotidase: yrfG (QJT81_03630).
(3) From the substrate of step 1: AMP => Adenosine. AMP + H2O <=> Adenosine + Orthophosphate (R00183, EC 3.1.3.5). Catalysed by 5'/3'-nucleotidase: surE.
(4) Adenosine => Inosine. Adenosine + H2O <=> Inosine + Ammonia (R01560, EC 3.5.4.4). Catalysed by purine-nucleoside/S-methyl-5'-thioadenosine phosphorylase / adenosine deaminase: pgeF (QJT81_08100).
(5) Inosine <=> Hypoxanthine. Inosine + Orthophosphate <=> Hypoxanthine + alpha-D-Ribose 1-phosphate (R01863, EC 2.4.2.1). Catalysed by purine-nucleoside/S-methyl-5'-thioadenosine phosphorylase / adenosine deaminase: pgeF.
(6) Hypoxanthine => Xanthine. Reaction R01768 or R01769.
(7) Xanthine => Urate. Reaction R02103 or R02107.

Reaction sequence 6 (genes listed for only part of it):
(1) UMP <=> UDP. ATP + UMP <=> ADP + UDP (R00158, EC 2.7.4.22). Catalysed by uridylate kinase: pyrH (QJT81_10040).
(2) UDP <=> UTP. ATP + UDP <=> ADP + UTP (R00156, EC 2.7.4.6). Catalysed by nucleoside-diphosphate kinase: ndk.
(3) UTP => CTP. Reaction R00571 or R00573.
(4) CTP <=> CDP. ATP + CDP <=> ADP + CTP (R00570, EC 2.7.4.6). Catalysed by nucleoside-diphosphate kinase: ndk.

Reaction sequence 7 (genes listed for only part of it):
(1) GMP => Guanosine. GMP + H2O <=> Guanosine + Orthophosphate (R01227, EC 3.1.3.5, 3.1.3.-). Catalysed by 5'/3'-nucleotidase: surE; GMP/IMP 5'-nucleotidase: yrfG.
(2) Guanosine <=> Guanine. Guanosine + Orthophosphate <=> Guanine + alpha-D-Ribose 1-phosphate (R02147, EC 2.4.2.1). Catalysed by purine-nucleoside/S-methyl-5'-thioadenosine phosphorylase / adenosine deaminase: pgeF.
(3) Guanine => Xanthine. Guanine + H2O <=> Xanthine + Ammonia (R01676, EC 3.5.4.3). Catalysed by guanine deaminase: guaD (QJT81_02895).
(4) Xanthine => Urate. Reaction R02103 or R02107.

Further reactions:
- dGMP => Deoxyguanosine. dGMP + H2O <=> Deoxyguanosine + Orthophosphate (R01968, EC 3.1.3.5). Catalysed by 5'/3'-nucleotidase: surE.
- dGMP <=> dGDP. ATP + dGMP <=> ADP + dGDP (R02090, EC 2.7.4.8). Catalysed by guanylate kinase: gmk.
- Uracil => UMP. UMP + Diphosphate <=> Uracil + 5-Phospho-alpha-D-ribose 1-diphosphate (R00966, EC 2.4.2.9). Catalysed by pyrimidine operon attenuation protein / uracil phosphoribosyltransferase: pyrR (QJT81_01175).
- UMP => Uridine. UMP + H2O <=> Uridine + Orthophosphate (R00963, EC 3.1.3.5). Catalysed by 5'/3'-nucleotidase: surE.
- CMP => Cytidine. CMP + H2O <=> Cytidine + Orthophosphate (R00511, EC 3.1.3.5). Catalysed by 5'/3'-nucleotidase: surE.
- CMP <=> CDP. ATP + CMP <=> ADP + CDP (R00512, EC 2.7.4.25). Catalysed by CMP/dCMP kinase: cmk (QJT81_12035).
- dUMP => dUDP. ATP + dUMP <=> ADP + dUDP (R02098, EC 2.7.4.9). Catalysed by dTMP kinase: tmk.
- dUMP => Deoxyuridine. dUMP + H2O <=> Deoxyuridine + Orthophosphate (R02102, EC 3.1.3.5). Catalysed by 5'/3'-nucleotidase: surE.
- dCMP => Deoxycytidine. dCMP + H2O <=> Deoxycytidine + Orthophosphate (R01664, EC 3.1.3.5). Catalysed by 5'/3'-nucleotidase: surE.
- dCMP <=> dCDP. ATP + dCMP <=> ADP + dCDP (R01665, EC 2.7.4.25). Catalysed by CMP/dCMP kinase: cmk.
- dTMP => Thymidine. dTMP + H2O <=> Thymidine + Orthophosphate (R01569, EC 3.1.3.5). Catalysed by 5'/3'-nucleotidase: surE.
- dTTP => dTMP. dTTP + H2O <=> dTMP + Diphosphate (R11323, EC 3.6.1.9). Catalysed by nucleoside triphosphate diphosphatase: mazG (QJT81_01635).
- Adenosine <=> Adenine. Adenosine + Orthophosphate <=> Adenine + alpha-D-Ribose 1-phosphate (R01561, EC 2.4.2.1). Catalysed by purine-nucleoside/S-methyl-5'-thioadenosine phosphorylase / adenosine deaminase: pgeF.
- Xanthosine 5'-phosphate => Xanthosine. Xanthosine 5'-phosphate + H2O <=> Xanthosine + Orthophosphate (R02719, EC 3.1.3.5). Catalysed by 5'/3'-nucleotidase: surE.
- ATP => AMP. ATP + H2O <=> AMP + Diphosphate (R00087, EC 3.6.1.9). Catalysed by nucleoside triphosphate diphosphatase: mazG.
- GTP => GMP. GTP + H2O <=> GMP + Diphosphate (R00426, EC 3.6.1.9). Catalysed by nucleoside triphosphate diphosphatase: mazG.
- UTP => UMP. UTP + H2O <=> UMP + Diphosphate (R00662, EC 3.6.1.9). Catalysed by nucleoside triphosphate diphosphatase: mazG.
- CTP => CMP. CTP + H2O <=> CMP + Diphosphate (R00515, EC 3.6.1.9). Catalysed by nucleoside triphosphate diphosphatase: mazG.
- XTP => Xanthosine 5'-phosphate. XTP + H2O <=> Xanthosine 5'-phosphate + Diphosphate (R02720, EC 3.6.1.66). Catalysed by XTP/dITP diphosphohydrolase: rdgB (QJT81_19945).
- dIDP <=> dITP. ATP + dIDP <=> ADP + dITP (R03530, EC 2.7.4.6). Catalysed by nucleoside-diphosphate kinase: ndk.
- dITP => 2'-Deoxyinosine 5'-phosphate. dITP + H2O <=> 2'-Deoxyinosine 5'-phosphate + Diphosphate (R03531, EC 3.6.1.66). Catalysed by XTP/dITP diphosphohydrolase: rdgB.
- 2'-Deoxyinosine 5'-phosphate => Deoxyinosine. 2'-Deoxyinosine 5'-phosphate + H2O <=> Deoxyinosine + Orthophosphate (R12958, EC 3.1.3.5). Catalysed by 5'/3'-nucleotidase: surE.
- IDP <=> ITP. ATP + IDP <=> ADP + ITP (R00722, EC 2.7.4.6). Catalysed by nucleoside-diphosphate kinase: ndk.
- dAMP <=> dADP. ATP + dAMP <=> ADP + dADP (R01547, EC 2.7.4.3). Catalysed by adenylate kinase: adk.
- dAMP => Deoxyadenosine. dAMP + H2O <=> Deoxyadenosine + Orthophosphate (R02088, EC 3.1.3.5). Catalysed by 5'/3'-nucleotidase: surE.

Name of this pathway: Nucleotide metabolism - Candidatus Thiothrix putei
KEGG pathway tput01232
Class: Pathway map

Modules complete in this genome:
- Adenine ribonucleotide biosynthesis, IMP => ADP,ATP (M00049)
- Guanine ribonucleotide biosynthesis, IMP => GDP,GTP (M00050)
- Pyrimidine deoxyribonucleotide biosynthesis, UDP => dTTP (M00938)
